2016_02_09_model (marichards/methanococcus): Amino Acid Biosynthesis
Organism: an organism or community that the file does not name
13 reactions and 10 genes.

- L-Aspartate + 2-Oxoglutarate <=> Oxaloacetate + L-Glutamate in the cytosol. L-Aspartate:2-oxoglutarate aminotransferase (EC 2.6.1.1), encoded by mmp1396 or mmp1216 or mmp1072 or mmp0391 or mmp1527.
- 2-Oxoglutarate + L-Tyrosine <=> L-Glutamate + p-hydroxyphenylpyruvate in the cytosol. L-Tyrosine:2-oxoglutarate aminotransferase (EC 2.6.1.1, 2.6.1.9, 2.6.1.5, 2.6.1.57), encoded by (mmp0315 and mmp0316) or (mmp0713 and mmp0714).
- 2-Oxoglutarate + L-Isoleucine <=> L-Glutamate + 3MOP in the cytosol. L-Isoleucine:2-oxoglutarate aminotransferase (EC 2.6.1.42), encoded by mmp0132.
- 2-Oxoglutarate + L-Valine <=> 3-Methyl-2-oxobutanoate + L-Glutamate in the cytosol. L-Valine:2-oxoglutarate aminotransferase (EC 2.6.1.42, 2.6.1.6), encoded by mmp0132.
- 2-Oxoglutarate + L-Phenylalanine <=> L-Glutamate + Phenylpyruvate in the cytosol. L-Phenylalanine:2-oxoglutarate aminotransferase (EC 2.6.1.1, 2.6.1.9, 2.6.1.5, 2.6.1.57, 2.6.1.58), encoded by (mmp0315 and mmp0316) or (mmp0713 and mmp0714).
- 2-Oxoglutarate + 4-Hydroxy-L-glutamate <=> L-Glutamate + 4-Hydroxy-2-oxoglutarate in the cytosol. 4-Hydroxy-L-glutamate:2-oxoglutarate aminotransferase (EC 2.6.1.23, 2.6.1.1), encoded by mmp1396 or mmp1216 or mmp1072.
- 2-Oxoglutarate + L-Tryptophan <=> L-Glutamate + Indolepyruvate in the cytosol. L-Tryptophan:2-oxoglutarate aminotransferase (EC 2.6.1.27), encoded by (mmp0315 and mmp0316) or (mmp0713 and mmp0714).
- CoA + Oxidizedferredoxin + Indolepyruvate <=> H+ + CO2 + Reducedferredoxin + S-2-(Indol-3-yl)acetyl-CoA in the cytosol. indolepyruvate ferredoxin oxidoreductase, encoded by (mmp0315 and mmp0316) or (mmp0713 and mmp0714).
- CoA + Oxidizedferredoxin + p-hydroxyphenylpyruvate <=> H+ + CO2 + Reducedferredoxin + 4-Hydroxyphenylacetyl-CoA in the cytosol. Hydroxyphenylpyruvate ferredoxin oxidoreductase, encoded by (mmp0315 and mmp0316) or (mmp0713 and mmp0714).
- CoA + Oxidizedferredoxin + Phenylpyruvate <=> H+ + CO2 + Reducedferredoxin + Phenylacetyl-CoA in the cytosol. Phenylpyruvate ferredoxin oxidoreductase, encoded by (mmp0315 and mmp0316) or (mmp0713 and mmp0714).
- H+ + CoA + ATP + Indoleacetate => PPi + AMP + S-2-(Indol-3-yl)acetyl-CoA in the cytosol. Indoleacetate:CoA ligase, encoded by (mmp0315 and mmp0316) or (mmp0713 and mmp0714).
- H+ + CoA + ATP + 4-Hydroxyphenylacetate => PPi + AMP + 4-Hydroxyphenylacetyl-CoA in the cytosol. 4-Hydroxyphenylacetate:CoA ligase (AMP-forming) (EC 6.2.1.30, 6.2.1.-), encoded by (mmp0315 and mmp0316) or (mmp0713 and mmp0714).
- CoA + ATP + PACT => PPi + AMP + Phenylacetyl-CoA in the cytosol. Phenylacetate:CoA ligase (EC 6.2.1.30), encoded by (mmp0315 and mmp0316) or (mmp0713 and mmp0714).

Genes: mmp1396, mmp1216, mmp1072, mmp0391, mmp1527, mmp0315, mmp0316, mmp0713, mmp0714, mmp0132